Valine, leucine and isoleucine degradation in an organism or community that the file does not name
Subsystem of SRR9220240.asm1 (Gibbons-Lab/2021_microbiome_course_data), a genome-scale metabolic model of an organism or community that the file does not name. It holds 11 reactions and 16 genes.
The model file names no subsystems; reactions are grouped by the subsystem or pathway that their identifiers have in BiGG, VMH, KEGG or MetaCyc, so a group may be only a fragment of its pathway.

reaction | equation | compartment | EC | gene rule | PMID
Methylcrotonoyl-CoA carboxylase | 3-Methylbut-2-enoyl-CoA + ATP + Bicarbonate => 3-Methylglutaconyl-CoA + ADP + H+ + Phosphate | cytosol | 6.4.1.4 | k141_1856_18 | -
Methylglutaconyl-CoA hydratase | 3-Methylglutaconyl-CoA + H2O <=> Hydroxymethylglutaryl CoA | cytosol | 4.2.1.18 | k141_1183_118 or k141_1250_279 | -
MCTC_1 | 3-Methylbut-2-enoyl-CoA + ATP + Bicarbonate => 3-Methylglutaconyl-CoA + ADP + Phosphate + H+ | cytosol | - | k141_215_36 | -
2-oxoisovalerate dehydrogenase (acylating; 4-methyl-2-oxopentaoate) | 4-Methyl-2-oxopentanoate + CoA + NAD+ <=> CO2 + Isovaleryl-CoA + NADH | cytosol | 1.2.1.25 | (k141_1086_26 and k141_728_47) or (k141_1278_138 and k141_1278_139) or (k141_1278_138 and k141_728_47) | -
2-oxoisovalerate dehydrogenase (acylating; 3-methyl-2-oxobutanoate) | 3-Methyl-2-oxobutanoate + CoA + NAD+ => CO2 + Isobutyryl-CoA + NADH | cytosol | 1.2.1.25 | (k141_1086_26 and k141_728_47) or (k141_1278_138 and k141_1278_139) or (k141_1278_138 and k141_728_47) | -
R02661 | FAD + Isobutyryl-CoA <=> 2-Methylprop-2-enoyl-CoA + FADH2 | cytosol | - | k141_505_274 | -
2-oxoisovalerate dehydrogenase (acylating; 3-methyl-2-oxopentanoate) | (S)-3-Methyl-2-oxopentanoate + CoA + NAD+ => 2-Methylbutanoyl-CoA + CO2 + NADH | cytosol | 1.2.1.25 | (k141_1086_26 and k141_728_47) or (k141_1278_138 and k141_1278_139) or (k141_1278_138 and k141_728_47) | -
2-oxoisovalerate dehydrogenase (acylating; 3-methyl-2-oxopentanoate) | 2-Methylbutanoyl-CoA + FAD => Trans-2-Methylbut-2-enoyl-CoA + FADH2 | cytosol | 1.3.99.3 | k141_505_274 | -
2 Methylprop 2 enoyl CoA  2 Methylbut 2 enoyl CoA | Trans-2-Methylbut-2-enoyl-CoA + H2O => (S)-3-Hydroxy-2-methylbutyryl-CoA | cytosol | 4.2.1.17 | k141_1183_118 or k141_1250_279 or k141_1278_63 | -
3 hydroxyacyl CoA dehydrogenase  2 Methylacetoacetyl CoA | (S)-3-Hydroxy-2-methylbutyryl-CoA + NAD+ <=> 2-Methyl-3-acetoacetyl-CoA + H+ + NADH | cytosol | 1.1.1.178, 1.1.1.35 | k141_215_51 or k141_410_67 or k141_934_16 | -
2-Methylacetyl-CoA thiolase | 2-Methyl-3-acetoacetyl-CoA + CoA => Acetyl-CoA + Propanoyl-CoA | cytosol | 2.3.1.16, 2.3.1.9 | k141_1087_28 or k141_1183_42 or k141_215_50 | -

Genes: k141_505_274, k141_1183_118, k141_1250_279, k141_1278_63, k141_215_51, k141_410_67, k141_934_16, k141_1087_28, k141_1183_42, k141_215_50, k141_1856_18, k141_215_36, k141_1086_26, k141_728_47, k141_1278_138, k141_1278_139